One subsystem of EMBL GEMs Propionibacterium acnes KPA171202, a genome-scale metabolic model of Propionibacterium acnes KPA171202: 3 reactions and 1 gene.
The model file names no subsystems; reactions are grouped by the subsystem or pathway that their identifiers have in BiGG, VMH, KEGG or MetaCyc, so a group may be only a fragment of its pathway.

1. Betaine-homocysteine S-methyltransferase, EC 2.1.1.5
   Glycine betaine + L-Homocysteine → L-Methionine + N,N-Dimethylglycine  (cytosol)

2. DMGDH
   FAD + H2O + N,N-Dimethylglycine ⇌ FADH2 + Formaldehyde + Sarcosine  (cytosol)

3. Glycine-cleavage complex, EC 1.4.4.2
   Glycine + H+ + Lipoylprotein → CO2 + S Aminomethyldihydrolipoylprotein  (cytosol)
   Genes: WP_041444115.1

Subsystem: Glycine, serine and threonine metabolism